Cardiolipin Biosynthesis CL(13:0/13:0/17:0/i-19:0) (SMP0665649)

Organism: Rattus norvegicus
Category: Metabolite Pathway / Metabolic
Propagated by homology from SMP0225142

Summary
Cardiolipin (CL) is an important component of the inner mitochondrial membrane where it constitutes about 20% of the total lipid composition. It is essential for the optimal function of numerous enzymes that are involved in mitochondrial energy metabolism (Wikipedia). Cardiolipin biosynthesis occurs mainly in the mitochondria, but there also exists an alternative synthesis route for CDP-diacylglycerol that takes place in the endoplasmic reticulum. This second route may supplement this pathway. All membrane-localized enzymes are coloured dark green in the image. First, dihydroxyacetone phosphate (or glycerone phosphate) from glycolysis is used by the cytosolic enzyme glycerol-3-phosphate dehydrogenase [NAD(+)] to synthesize sn-glycerol 3-phosphate. Second, the mitochondrial outer membrane enzyme glycerol-3-phosphate acyltransferase esterifies an acyl-group to the sn-1 position of sn-glycerol 3-phosphate to form 1-acyl-sn-glycerol 3-phosphate (lysophosphatidic acid or LPA). Third, the enzyme 1-acyl-sn-glycerol-3-phosphate acyltransferase converts LPA into phosphatidic acid (PA or 1,2-diacyl-sn-glycerol 3-phosphate) by esterifying an acyl-group to the sn-2 position of the glycerol backbone. PA is then transferred to the inner mitochondrial membrane to continue cardiolipin synthesis. Fourth, magnesium-dependent phosphatidate cytidylyltransferase catalyzes the conversion of PA into CDP-diacylglycerol. Fifth, CDP-diacylglycerol--glycerol-3-phosphate 3-phosphatidyltransferase synthesizes phosphatidylglycerophosphate (PGP). Sixth, phosphatidylglycerophosphatase and protein-tyrosine phosphatase dephosphorylates PGP to form phosphatidylglycerol (PG). Last, cardiolipin synthase catalyzes the synthesis of cardiolipin by transferring a phosphatidyl group from a second CDP-diacylglycerol to PG. It requires a divalent metal cation cofactor.

References
PMID 15057822, PMID 22673903, PMID 15489334, PMID 15632090